1263761.3 (emmamglass/PATHGENN): Arginine and proline metabolism
Organism: Mycoplasmoides pneumoniae 39443
7 reactions and 6 genes.
The model file names no subsystems; reactions are grouped by the subsystem or pathway that their identifiers have in BiGG, VMH, KEGG or MetaCyc, so a group may be only a fragment of its pathway.
Gene identifiers with a prefix, such as tphg:FUT81_06700, appear to be sequence matches in KEGG and can belong to other species.

1. 1-pyrroline-5-carboxylate reductase, EC 1.5.1.2
   NADP + L-Proline ⇌ NADPH + 1-Pyrroline-5-carboxylate + 2 H+  (cytosol)
   Genes: tphg:FUT81_06700

2. 1-pyrroline-5-carboxylate reductase, EC 1.5.1.2
   NAD + L-Proline ⇌ NADH + 2 H+ + 1-Pyrroline-5-carboxylate  (cytosol)
   Genes: tphg:FUT81_06700

3. HPROa, EC 1.5.1.2
   trans-4-Hydroxy-L-proline + NAD ⇌ 3-Hydroxy-L-1-pyrroline-5-carboxylate + NADH + 2 H+  (cytosol)
   Genes: tphg:FUT81_06700

4. L-hydroxyproline dehydrogenase (NADP), EC 1.5.1.2
   NADP + trans-4-Hydroxy-L-proline ⇌ NADPH + 2 H+ + 3-Hydroxy-L-1-pyrroline-5-carboxylate  (cytosol)
   Genes: tphg:FUT81_06700

5. ARGININE-DEIMINASE-RXN, EC 3.5.3.6
   L-Arginine + H2O → Citrulline + NH3  (cytosol)
   Genes: mfm:MfeM64YM_0523 or mpn:MPN560 or mpm:MPNA3040

6. 4-Guanidinobutanamide amidohydrolase, EC 3.5.1.4
   4-Guanidinobutanamide + H2O → 4-Guanidinobutanoate + NH3  (cytosol)
   Genes: lagg:B0E33_10030

7. Carbamoyl-phosphate:L-ornithine carbamoyltransferase, EC 2.1.3.3
   Ornithine + Carbamoylphosphate → Phosphate + H+ + Citrulline  (cytosol)
   Genes: mpb:C985_01020